One subsystem of EMBL GEMs Bacillus clausii KSM K16, a genome-scale metabolic model of Bacillus clausii KSM K16: 19 reactions and 24 genes.
The model file names no subsystems; reactions are grouped by the subsystem or pathway that their identifiers have in BiGG, VMH, KEGG or MetaCyc, so a group may be only a fragment of its pathway.

1. 3-deoxy-D-arabino-heptulosonate 7-phosphate synthetase, EC 2.5.1.54
   D-Erythrose 4-phosphate + H2O + Phosphoenolpyruvate => 2-Dehydro-3-deoxy-D-arabino-heptonate 7-phosphate + Phosphate  (cytosol)
   Genes: WP_011247607.1

2. 3-dehydroquinate synthase, EC 4.2.3.4
   2-Dehydro-3-deoxy-D-arabino-heptonate 7-phosphate => 3-Dehydroquinate + Phosphate  (cytosol)
   Genes: WP_011246736.1

3. 3-dehydroquinate dehydratase, irreversible, EC 4.2.1.10
   3-Dehydroquinate => 3-Dehydroshikimate + H2O  (cytosol)
   Genes: WP_011245393.1

4. Shikimate dehydrogenase, EC 1.1.1.282
   3-Dehydroshikimate + H+ + NADPH <=> NADP+ + Shikimate  (cytosol)
   Genes: aroE

5. Shikimate kinase, EC 2.7.1.71
   ATP + Shikimate => ADP + H+ + Shikimate 5-phosphate  (cytosol)
   Genes: WP_011247324.1

6. 3-phosphoshikimate 1-carboxyvinyltransferase, EC 2.5.1.19
   Phosphoenolpyruvate + Shikimate 5-phosphate <=> 5-O-(1-Carboxyvinyl)-3-phosphoshikimate + Phosphate  (cytosol)
   Genes: WP_011246072.1 or WP_011246746.1

7. Chorismate synthase, EC 4.2.3.5
   5-O-(1-Carboxyvinyl)-3-phosphoshikimate => Chorismate + Phosphate  (cytosol)
   Genes: WP_011246735.1

8. Anthranilate synthase, EC 4.1.3.27
   Chorismate + L-Glutamine => Anthranilate + L-Glutamate + H+ + Pyruvate  (cytosol)
   Genes: WP_035201793.1 or (WP_011244975.1 and WP_011246738.1)

9. Anthranilate phosphoribosyltransferase, EC 2.4.2.18
   Anthranilate + 5-Phospho-alpha-D-ribose 1-diphosphate => Diphosphate + N-(5-Phospho-D-ribosyl)anthranilate  (cytosol)
   Genes: WP_011246739.1

10. Phosphoribosylanthranilate isomerase (irreversible), EC 5.3.1.24
   N-(5-Phospho-D-ribosyl)anthranilate => 1-(2-Carboxyphenylamino)-1-deoxy-D-ribulose 5-phosphate  (cytosol)
   Genes: WP_011246741.1

11. Indole-3-glycerol-phosphate synthase, EC 4.1.1.48
   1-(2-Carboxyphenylamino)-1-deoxy-D-ribulose 5-phosphate + H+ => C'-(3-Indolyl)-glycerol 3-phosphate + CO2 + H2O  (cytosol)
   Genes: WP_011246740.1

12. Tryptophan synthase (indoleglycerol phosphate), EC 4.2.1.20
   C'-(3-Indolyl)-glycerol 3-phosphate + L-Serine => Glyceraldehyde 3-phosphate + H2O + L-Tryptophan  (cytosol)
   Genes: WP_011246742.1 and WP_011246743.1

13. Tryptophanase (L-tryptophan), EC 4.1.99.1
   H2O + L-Tryptophan <=> Indole + Ammonium + Pyruvate  (cytosol)

14. Tryptophan synthase (indole), EC 4.2.1.20
   Indole + L-Serine => H2O + L-Tryptophan  (cytosol)
   Genes: WP_011246742.1

15. Phenylalanine transaminase, EC 2.6.1.9
   2-Oxoglutarate + L-Phenylalanine <=> L-Glutamate + Phenylpyruvate  (cytosol)
   Genes: WP_011246053.1 or WP_011246347.1 or WP_011246744.1 or WP_011247888.1

16. Tyrosine transaminase, EC 2.6.1.1, 2.6.1.5, 2.6.1.57
   2-Oxoglutarate + L-Tyrosine <=> 3-(4-Hydroxyphenyl)pyruvate + L-Glutamate  (cytosol)
   Genes: WP_011246053.1 or WP_011246744.1 or WP_011247888.1

17. Chorismate mutase, EC 5.4.99.5
   Chorismate => Prephenate  (cytosol)
   Genes: SR921_RS07820 or WP_011246737.1 or WP_011247607.1

18. Prephenate dehydrogenase, EC 1.3.1.12
   NAD+ + Prephenate => 3-(4-Hydroxyphenyl)pyruvate + CO2 + NADH  (cytosol)
   Genes: WP_011246745.1

19. Prephenate dehydratase, EC 4.2.1.91
   H+ + Prephenate => CO2 + H2O + Phenylpyruvate  (cytosol)
   Genes: WP_011246388.1

Genes: WP_011246739.1, WP_035201793.1, WP_011244975.1, WP_011246738.1, SR921_RS07820, WP_011246737.1, WP_011247607.1, WP_011246735.1, WP_011246736.1, WP_011245393.1, WP_011246740.1, WP_011246053.1, WP_011246347.1, WP_011246744.1, WP_011247888.1, WP_011246745.1, WP_011246388.1, WP_011246741.1, WP_011246072.1, WP_011246746.1, aroE, WP_011247324.1, WP_011246742.1, WP_011246743.1

Subsystem: Tyrosine, Tryptophan, and Phenylalanine Metabolism